Lactobacillus johnsonii DPC 6026 (Tjmoutinho/Lactobacillus): Alanine, aspartate and glutamate metabolism
Organism: Lactobacillus johnsonii DPC 6026
9 reactions and 8 genes.
The model file names no subsystems; reactions are grouped by the subsystem or pathway that their identifiers have in BiGG, VMH, KEGG or MetaCyc, so a group may be only a fragment of its pathway.

- H2O + NADP + 4-Oxobutanoate => NADPH + Succinate + 2 H+ in the cytosol. Succinate-semialdehyde:NADP+ oxidoreductase (EC 1.2.1.16, 1.2.1.79), encoded by 909954_._3_._peg_._1607.
- H2O + N-Acetyl-L-aspartate <=> Acetate + L-Aspartate in the cytosol. N-Acetyl-L-aspartate amidohydrolase (EC 3.5.1.15), encoded by 909954_._3_._peg_._947.
- H2O + ATP + L-Aspartate + L-Glutamine => PPi + AMP + L-Glutamate + 2 H+ + L-Asparagine in the cytosol. L-aspartate:L-glutamine amido-ligase (AMP-forming) (EC 6.3.5.4), encoded by 909954_._3_._peg_._162.
- ATP + NH3 + L-Glutamate => ADP + Phosphate + L-Glutamine + H+ in the cytosol. L-Glutamate:ammonia ligase (ADP-forming) (EC 6.3.1.2), encoded by 909954_._3_._peg_._1419.
- H2O + L-Glutamine => NH3 + L-Glutamate in the cytosol. L-Glutamine amidohydrolase (EC 3.5.1.2, 3.5.1.38, 6.3.5.4), encoded by 909954_._3_._peg_._558.
- 2-Oxoglutarate + L-Aspartate <=> L-Glutamate + Oxaloacetate in the cytosol. L-Aspartate:2-oxoglutarate aminotransferase (EC 2.6.1.1), encoded by 909954_._3_._peg_._1299.
- ATP + NH3 + L-Aspartate => PPi + AMP + 2 H+ + L-Asparagine in the cytosol. L-Aspartate:ammonia ligase (AMP-forming) (EC 6.3.1.1, 6.3.5.4), encoded by 909954_._3_._peg_._1775.
- H2O + NAD + 4-Oxobutanoate => NADH + Succinate + 2 H+ in the cytosol. Succinate-semialdehyde:NAD+ oxidoreductase (EC 1.2.1.16, 1.2.1.24), encoded by 909954_._3_._peg_._1607.
- H2O + 2 ATP + CO2 + NH3 <=> 2 ADP + Phosphate + 3 H+ + Carbamoylphosphate in the cytosol. Carbon-dioxide:ammonia ligase (ADP-forming,carbamate-phosphorylating) (EC 6.3.4.16, 6.3.4.16-), encoded by 909954_._3_._peg_._252.

Genes: 909954_._3_._peg_._1607, 909954_._3_._peg_._162, 909954_._3_._peg_._947, 909954_._3_._peg_._1775, 909954_._3_._peg_._1419, 909954_._3_._peg_._252, 909954_._3_._peg_._558, 909954_._3_._peg_._1299